Isoquinoline alkaloid biosynthesis in Nitrosomonas sp. (strain Is79A3)
Subsystem of Path2Models BMID000000140629, a genome-scale metabolic model of Nitrosomonas sp. (strain Is79A3). It holds 2 reactions and 3 genes.
The model assigns no subsystems; reactions are grouped by the KEGG pathway of their KEGG reaction, so a group may be only a fragment of its pathway. Arrows are two-way because the pipeline did not curate directions.

- 2-oxoglutarate + L-tyrosine zwitterion <=> 3-(4-hydroxyphenyl)pyruvate + L-glutamate in the intracellular. L-tyrosine:2-oxoglutarate aminotransferase (EC 2.6.1.1, 2.6.1.5, 2.6.1.57, 2.6.1.9), encoded by Nit79A3_1994 or Nit79A3_1048 or Nit79A3_2835.
- H(+) + H2O + dioxygen + L-tyrosine zwitterion <=> H(+) + NH4(+) + 3-(4-hydroxyphenyl)pyruvate + hydrogen peroxide in the intracellular. L-Tyrosine:oxygen oxidoreductase (deaminating) (EC 1.4.3.2), encoded by Nit79A3_1048 or Nit79A3_1994 or Nit79A3_2835.